One subsystem of C_acetobutylicum (DriesClose/Validation-PaRMMoSaHN), a genome-scale metabolic model of an organism or community that the file does not name: 8 reactions and 1 gene.

reaction | equation | compartment | EC | gene rule | PMID
Amylomaltase (maltotriose) | Maltose + Amylotriose <=> D-Glucose + Maltotetraose | cytosol | 2.4.1.25, 2.4.1.3 | - | -
Amylomaltase (maltotetraose) | Maltose + Maltotetraose <=> D-Glucose + Maltopentaose | cytosol | 2.4.1.25, 2.4.1.3 | - | -
Amylomaltase (maltopentaose) | Maltose + Maltopentaose <=> D-Glucose + Maltohexaose | cytosol | 2.4.1.25, 2.4.1.3 | - | -
Amylomaltase (maltohexaose) | Maltose + Maltohexaose <=> D-Glucose + Maltoheptaose | cytosol | 2.4.1.25, 2.4.1.3 | - | -
alpha or beta glcosidase (acting on maltotridecaose) | Maltotridecaose-e0 + 6 H2O => D-Glucose + 6 Maltose | extracellular space | 3.2.1.1 | BCPNCO_19965 | -
alpha or beta glcosidase (acting on maltooctaose) | 3 H2O + Maltooctaose-e0 => 4 Maltose | extracellular space | 3.2.1.1 | BCPNCO_19965 | -
alpha or beta glcosidase (acting on maltohexose) | 2 H2O + Maltohexaose-e0 => 3 Maltose | extracellular space | 3.2.1.1 | BCPNCO_19965 | -
alpha or beta glcosidase (acting on maltoundecaose) | 5 H2O + Maltoundecaose-e0 => D-Glucose + 5 Maltose | extracellular space | 3.2.1.1 | BCPNCO_19965 | -

Subsystem: starch degradation II